One subsystem of CoolingWater_MM_SEED_model (rprops/Ramlibacter--CW), a genome-scale metabolic model of an organism or community that the file does not name: 21 reactions and 21 genes.
The model file names no subsystems; reactions are grouped by the subsystem or pathway that their identifiers have in BiGG, VMH, KEGG or MetaCyc, so a group may be only a fragment of its pathway.

- H2O + CELB → 2 beta-D-Glucose in the cytosol_1. cellobiose glucohydrolase c1 (EC 3.2.1.21), encoded by Ga0182881_104912 or Ga0182881_108925.
- beta-D-Glucose 1-phosphate ⇌ beta-D-Glucose 6-phosphate in the cytosol_1. beta D Glucose 1 phosphate 1 6 phosphomutase c1 (EC 5.4.2.6), encoded by Ga0182881_11082 or Ga0182881_11082.
- H2O + Amylotriose ⇌ D-Glucose + Maltose in the cytosol_1. Maltodextrin glucosidase maltotriose c1 (EC 2.4.1.8, 3.2.1.20), encoded by Ga0182881_107631.
- H2O + Maltose → 2 D-Glucose in the cytosol_1. maltose glucohydrolase c1 (EC 3.2.1.20), encoded by Ga0182881_107631 or (Ga0182881_101143 or Ga0182881_101319).
- H2O + CELB → 2 D-Glucose in the cytosol_1. cellobiose glucohydrolase c1 (EC 3.2.1.21, 3.2.1.74), encoded by Ga0182881_104912.
- Phosphate + Sucrose ⇌ D-Fructose + Glucose-1-phosphate in the cytosol_1. sucrose phosphate alpha D glucosyltransferase c1 (EC 2.4.1.7), encoded by Ga0182881_100911.
- CTP + Glucose-1-phosphate ⇌ PPi + CDP-glucose in the cytosol_1. CTP alpha D glucose 1 phosphate cytidylyltransferase c1 (EC 2.7.7.33), encoded by Ga0182881_111137.
- H2O + Maltose → 2 D-Glucose in the cytosol_2. maltose glucohydrolase c2 (EC 3.2.1.20), encoded by Ga0182890_11521.
- Maltose + Maltotetraose ⇌ D-Glucose + Maltopentaose in the cytosol_2. Amylomaltase maltotetraose c2 (EC 2.4.1.25, 2.4.1.8, 3.2.1.20), encoded by Ga0182890_12134.
- Maltose + Maltopentaose ⇌ D-Glucose + Maltohexaose in the cytosol_2. Amylomaltase maltopentaose c2 (EC 2.4.1.25, 2.4.1.8, 3.2.1.20), encoded by Ga0182890_12134.
- Maltose + Amylotriose ⇌ D-Glucose + Maltotetraose in the cytosol_2. Amylomaltase maltotriose c2 (EC 2.4.1.25, 2.4.1.8, 3.2.1.20), encoded by Ga0182890_12134.
- H2O + TRHL ⇌ 2 D-Glucose in the cytosol_2. alpha alpha trehalose glucohydrolase c2 (EC 3.2.1.28), encoded by Ga0182890_110161.
- Maltose ⇌ TRHL in the cytosol_2. Maltose alpha D glucosylmutase c2 (EC 5.4.99.16), encoded by Ga0182890_12236.
- ATP + Glucose-1-phosphate ⇌ PPi + ADPglucose in the cytosol_2. ATP alpha D glucose 1 phosphate adenylyltransferase c2 (EC 2.7.7.27), encoded by Ga0182890_1219 and unknown gene.
- H2O + CELB → 2 beta-D-Glucose in the cytosol_2. cellobiose glucohydrolase c2 (EC 3.2.1.21), encoded by Ga0182890_12378 or Ga0182890_12146 or Ga0182890_10229.
- H+ + Glucose-1-phosphate + 1,3-Bisphospho-D-glycerate ⇌ 3-Phosphoglycerate + alpha-D-glucose-1,6-biphosphate in the cytosol_2. 3 phospho D glyceroyl phosphate alpha D glucose 1 phosphate 6 phosphotransferase c2 (EC 2.7.1.106), encoded by Ga0182890_110116.
- beta-D-Glucose 1-phosphate ⇌ beta-D-Glucose 6-phosphate in the cytosol_2. beta D Glucose 1 phosphate 1 6 phosphomutase c2 (EC 5.4.2.6), encoded by Ga0182890_12136 or Ga0182890_12136.
- H2O + 6-Phosphosucrose ⇌ D-glucose-6-phosphate + D-Fructose in the cytosol_2. Sucrose 6 phosphate fructohydrolase c2 (EC 3.2.1.26), encoded by Ga0182890_108271.
- H2O + CELB → 2 D-Glucose in the cytosol_2. cellobiose glucohydrolase c2 (EC 3.2.1.21, 3.2.1.74), encoded by Ga0182890_10229 or Ga0182890_12146 or Ga0182890_12378.
- GTP + Glucose-1-phosphate ⇌ PPi + GDP-glucose in the cytosol_2. GTP alpha D glucose 1 phosphate guanylyltransferase c2 (EC 2.7.7.34), encoded by Ga0182890_1234.
- GTP + Glucose-1-phosphate ⇌ PPi + GDP-glucose in the cytosol_3. GTP alpha D glucose 1 phosphate guanylyltransferase c3 (EC 2.7.7.34), encoded by Ga0182879_109350.

Subsystem: Starch and sucrose metabolism